Pathway: Metabolic pathways - Parachlamydia acanthamoebae (part 2 of 5)
KEGG pathway puv01100
Organism: Parachlamydia acanthamoebae (Prokaryotes > Bacteria > Chlamydiota > Parachlamydia)
Genes are placed on KEGG's reference pathway by orthology. The organism may not use every step.

Biotin biosynthesis, pimeloyl-ACP/CoA => biotin (module M00123, complete in this genome):
(5) Dethiobiotin <=> Biotin. Dethiobiotin + Sulfur donor + 2 S-Adenosyl-L-methionine + 2 e- + 2 H+ <=> Biotin + 2 L-Methionine + 2 5'-Deoxyadenosine (R01078, EC 2.8.1.6). Catalysed by biotin synthase: biO2 (PUV_15830).

CMP-KDO biosynthesis, ribulose-5P => CMP-KDO (module M00063, complete in this genome):
(1) D-Ribulose 5-phosphate <=> D-Arabinose 5-phosphate. D-Arabinose 5-phosphate <=> D-Ribulose 5-phosphate (R01530, EC 5.3.1.13). Catalysed by arabinose-5-phosphate isomerase: PUV_01160.
(2) D-Arabinose 5-phosphate <=> 3-Deoxy-D-manno-octulosonate 8-phosphate. 3-Deoxy-D-manno-octulosonate 8-phosphate + Orthophosphate <=> Phosphoenolpyruvate + D-Arabinose 5-phosphate + H2O (R03254, EC 2.5.1.55). Catalysed by 2-dehydro-3-deoxyphosphooctonate aldolase (KDO 8-P synthase): kdsA (PUV_10720).
(3) 3-Deoxy-D-manno-octulosonate 8-phosphate <=> 3-Deoxy-D-manno-octulosonate. 3-Deoxy-D-manno-octulosonate 8-phosphate + H2O <=> 3-Deoxy-D-manno-octulosonate + Orthophosphate (R03350, EC 3.1.3.45). Catalysed by 3-deoxy-D-manno-octulosonate 8-phosphate phosphatase (KDO 8-P phosphatase): PUV_09360.
(4) 3-Deoxy-D-manno-octulosonate <=> CMP-3-deoxy-D-manno-octulosonate. CTP + 3-Deoxy-D-manno-octulosonate <=> Diphosphate + CMP-3-deoxy-D-manno-octulosonate (R03351, EC 2.7.7.38). Catalysed by 3-deoxy-manno-octulosonate cytidylyltransferase (CMP-KDO synthetase): kdsB (PUV_16240).

Histidine degradation, histidine => N-formiminoglutamate => glutamate (module M00045, complete in this genome):
(1) L-Histidine <=> Urocanate. L-Histidine <=> Urocanate + Ammonia (R01168, EC 4.3.1.3). Catalysed by histidine ammonia-lyase: hutH (PUV_09170).
(2) Urocanate <=> 4-Imidazolone-5-propanoate. 4-Imidazolone-5-propanoate <=> Urocanate + H2O (R02914, EC 4.2.1.49). Catalysed by urocanate hydratase: hutU (PUV_09180).
(3) 4-Imidazolone-5-propanoate <=> N-Formimino-L-glutamate. 4-Imidazolone-5-propanoate + H2O <=> N-Formimino-L-glutamate (R02288, EC 3.5.2.7). Catalysed by imidazolonepropionase: hutI (PUV_09190).
(4) N-Formimino-L-glutamate <=> N-Formyl-L-glutamate. Reaction R02286. No gene is listed for this step.
(5) N-Formyl-L-glutamate <=> L-Glutamate. Reaction R00525. No gene is listed for this step.
- Alternative to steps 4-5: N-Formimino-L-glutamate <=> L-Glutamate. N-Formimino-L-glutamate + H2O <=> L-Glutamate + Formamide (R02285, EC 3.5.3.8). Catalysed by formiminoglutamase: hutG (PUV_09200).

Glycine cleavage system (module M00621, complete in this genome):
(1) Glycine + Lipoylprotein <=> [Protein]-S8-aminomethyldihydrolipoyllysine + CO2 (R03425, EC 1.4.4.2). Catalysed by glycine cleavage system P protein (glycine dehydrogenase) subunit 1: gcvPA (PUV_02410); glycine cleavage system P protein (glycine dehydrogenase) subunit 2: gcvPB (PUV_02420).
(2) [Protein]-S8-aminomethyldihydrolipoyllysine + Tetrahydrofolate <=> Dihydrolipoylprotein + 5,10-Methylenetetrahydrofolate + Ammonia (R04125, EC 2.1.2.10). Catalysed by glycine cleavage system T protein (aminomethyltransferase): gcvT (PUV_02390).
(3) Dihydrolipoylprotein <=> Lipoylprotein. Dihydrolipoylprotein + NAD+ <=> Lipoylprotein + NADH + H+ (R03815, EC 1.8.1.4). Catalysed by dihydrolipoyl dehydrogenase: DLD, lpdA.
(4) From the substrate of step 2: Glycine + Tetrahydrofolate <=> Ammonia + 5,10-Methylenetetrahydrofolate. Glycine + Tetrahydrofolate + NAD+ <=> 5,10-Methylenetetrahydrofolate + Ammonia + CO2 + NADH + H+ (R01221, EC 1.4.1.27). Catalysed by glycine cleavage system P protein (glycine dehydrogenase) subunit 1: gcvPA; glycine cleavage system P protein (glycine dehydrogenase) subunit 2: gcvPB; dihydrolipoyl dehydrogenase: DLD, lpdA; glycine cleavage system T protein (aminomethyltransferase): gcvT; glycine cleavage system H protein: gcvH (PUV_02400).

Fatty acid biosynthesis, initiation (module M00082, complete in this genome):
(1) Acetyl-CoA <=> Malonyl-CoA. ATP + Acetyl-CoA + HCO3- <=> ADP + Orthophosphate + Malonyl-CoA (R00742, EC 6.4.1.2). Catalysed by acetyl-CoA carboxylase, biotin carboxylase subunit: accC1 (PUV_19450); acetyl-CoA carboxylase carboxyl transferase subunit alpha: accA (PUV_13210); acetyl-CoA carboxylase carboxyl transferase subunit beta: accD (PUV_04790); acetyl-CoA carboxylase biotin carboxyl carrier protein: accB (PUV_19460).
(2) Malonyl-CoA <=> Malonyl-[acyl-carrier protein]. Malonyl-CoA + Acyl-carrier protein <=> CoA + Malonyl-[acyl-carrier protein] (R01626, EC 2.3.1.39). Catalysed by [acyl-carrier-protein] S-malonyltransferase: fabD (PUV_09880).
(3) From the substrate of step 1: Acetyl-CoA <=> Acetyl-[acyl-carrier protein]. Reaction R01624. No gene is listed for this step.
(4) Acetyl-[acyl-carrier protein] + Malonyl-[acyl-carrier protein] <=> Acetoacetyl-[acp]. Reaction R04355 (KAS12), as in step 1 of module M00083.
- Alternative to steps 3-4: Acetyl-CoA + Malonyl-[acyl-carrier protein] <=> Acetoacetyl-[acp]. Acetyl-CoA + Malonyl-[acyl-carrier protein] <=> Acetoacetyl-[acp] + CoA + CO2 (R10707, EC 2.3.1.180). Catalysed by 3-oxoacyl-[acyl-carrier-protein] synthase III: fabH (PUV_09890).

Glycogen biosynthesis, glucose-1P => glycogen/starch (module M00854, complete in this genome):
(1) D-Glucose 1-phosphate <=> UDP-glucose. UTP + D-Glucose 1-phosphate <=> Diphosphate + UDP-glucose (R00289, EC 2.7.7.9). Catalysed by UTP---glucose-1-phosphate uridylyltransferase: PUV_01940.
(2) UDP-glucose <=> Amylose. Reaction R00292. No gene is listed for this step.
(3) From the substrate of step 1: D-Glucose 1-phosphate <=> ADP-glucose. ATP + D-Glucose 1-phosphate <=> Diphosphate + ADP-glucose (R00948, EC 2.7.7.27). Catalysed by glucose-1-phosphate adenylyltransferase: glgC (PUV_08690).
(4) ADP-glucose <=> Amylose. ADP-glucose + Amylose <=> ADP + Amylose (R02421, EC 2.4.1.21). Catalysed by starch synthase: glgA (PUV_18990).
(5) Amylose <=> Starch (R02110, EC 2.4.1.18). Catalysed by 1,4-alpha-glucan branching enzyme: glgB (PUV_16710).

Proline biosynthesis, glutamate => proline (module M00015, complete in this genome):
(1) L-Glutamate <=> L-Glutamyl 5-phosphate. ATP + L-Glutamate <=> ADP + L-Glutamyl 5-phosphate (R00239, EC 2.7.2.11). Catalysed by glutamate 5-kinase: proB (PUV_05920).
(2) L-Glutamyl 5-phosphate <=> L-Glutamate 5-semialdehyde. L-Glutamate 5-semialdehyde + Orthophosphate + NADP+ <=> L-Glutamyl 5-phosphate + NADPH + H+ (R03313, EC 1.2.1.41). Catalysed by glutamate-5-semialdehyde dehydrogenase: proA (PUV_05910).
(3) L-Glutamate 5-semialdehyde <=> (S)-1-Pyrroline-5-carboxylate. L-Glutamate 5-semialdehyde <=> (S)-1-Pyrroline-5-carboxylate + H2O (R03314). Non-enzymatic.
(4) (S)-1-Pyrroline-5-carboxylate <=> L-Proline. L-Proline + NADP+ <=> (S)-1-Pyrroline-5-carboxylate + NADPH + H+ (R01251, EC 1.5.1.2). Catalysed by pyrroline-5-carboxylate reductase: proC (PUV_05900).

Phosphatidylcholine (PC) biosynthesis, PE => PC (module M00091, complete in this genome):
(1) Phosphatidylethanolamine <=> Phosphatidyl-N-methylethanolamine. S-Adenosyl-L-methionine + Phosphatidylethanolamine <=> S-Adenosyl-L-homocysteine + Phosphatidyl-N-methylethanolamine (R02056, EC 2.1.1.17). Catalysed by phosphatidylethanolamine/phosphatidyl-N-methylethanolamine N-methyltransferase: PUV_16600.
(2) Phosphatidyl-N-methylethanolamine <=> Phosphatidyl-N-dimethylethanolamine. S-Adenosyl-L-methionine + Phosphatidyl-N-methylethanolamine <=> S-Adenosyl-L-homocysteine + Phosphatidyl-N-dimethylethanolamine (R03424, EC 2.1.1.71). Catalysed by phosphatidylethanolamine/phosphatidyl-N-methylethanolamine N-methyltransferase: PUV_16600.
(3) Phosphatidyl-N-dimethylethanolamine <=> Phosphatidylcholine. S-Adenosyl-L-methionine + Phosphatidyl-N-dimethylethanolamine <=> S-Adenosyl-L-homocysteine + Phosphatidylcholine (R01320, EC 2.1.1.71). Catalysed by phosphatidylethanolamine/phosphatidyl-N-methylethanolamine N-methyltransferase: PUV_16600.

Phosphatidylethanolamine (PE) biosynthesis, PA => PS => PE (module M00093, complete in this genome):
(1) Phosphatidate <=> CDP-diacylglycerol. CTP + Phosphatidate <=> Diphosphate + CDP-diacylglycerol (R01799, EC 2.7.7.41). Catalysed by phosphatidate cytidylyltransferase: cdsA (PUV_22710).
(2) CDP-diacylglycerol <=> Phosphatidylserine. CDP-diacylglycerol + L-Serine <=> CMP + Phosphatidylserine (R01800, EC 2.7.8.8). Catalysed by CDP-diacylglycerol---serine O-phosphatidyltransferase: PUV_17140.
(3) Phosphatidylserine <=> Phosphatidylethanolamine. Phosphatidylserine <=> Phosphatidylethanolamine + CO2 (R02055, EC 4.1.1.65). Catalysed by phosphatidylserine decarboxylase: psd (PUV_04320).

Phosphate acetyltransferase-acetate kinase pathway, acetyl-CoA => acetate (module M00579, complete in this genome):
(1) Acetyl-CoA <=> Acetyl phosphate. Acetyl-CoA + Orthophosphate <=> CoA + Acetyl phosphate (R00230, EC 2.3.1.8). Catalysed by phosphate acetyltransferase: PUV_12650.
(2) Acetyl phosphate <=> Acetate. ATP + Acetate <=> ADP + Acetyl phosphate (R00315, EC 2.7.2.1). Catalysed by acetate kinase: ackA (PUV_20340).

Proline degradation, proline => glutamate (module M00970, complete in this genome):
(1) L-Proline <=> (S)-1-Pyrroline-5-carboxylate. L-Proline + Quinone <=> (S)-1-Pyrroline-5-carboxylate + Hydroquinone (R01253, EC 1.5.5.2). Catalysed by RHH-type transcriptional regulator, proline utilization regulon repressor / proline dehydrogenase / delta 1-pyrroline-5-carboxylate dehydrogenase: PUV_26790.
(2) (S)-1-Pyrroline-5-carboxylate <=> L-Glutamate 5-semialdehyde. L-Glutamate 5-semialdehyde <=> (S)-1-Pyrroline-5-carboxylate + H2O (R03314). Non-enzymatic.
(3) L-Glutamate 5-semialdehyde <=> L-Glutamate. L-Glutamate 5-semialdehyde + NADP+ + H2O <=> L-Glutamate + NADPH + H+ (R13148, EC 1.2.1.88). Catalysed by RHH-type transcriptional regulator, proline utilization regulon repressor / proline dehydrogenase / delta 1-pyrroline-5-carboxylate dehydrogenase: PUV_26790.

UDP-GlcA/GalA biosynthesis, UDP-Glc => UDP-GlcA => UDP-GalA (module M00999, complete in this genome):
(1) UDP-glucose <=> UDP-glucuronate. UDP-glucose + H2O + 2 NAD+ <=> UDP-glucuronate + 2 NADH + 2 H+ (R00286, EC 1.1.1.22). Catalysed by UDPglucose 6-dehydrogenase: udg (PUV_19270).
(2) UDP-glucuronate <=> UDP-D-galacturonate (R01385, EC 5.1.3.6). Catalysed by UDP-glucuronate 4-epimerase: gAE4 (PUV_01380).

beta-Oxidation (module M00087, partly present):
(1) Palmitoyl-CoA <=> trans-Hexadec-2-enoyl-CoA. Reaction R01279. No gene is listed for this step.
(2) trans-Hexadec-2-enoyl-CoA <=> (S)-3-Hydroxyhexadecanoyl-CoA. (S)-3-Hydroxyhexadecanoyl-CoA <=> trans-Hexadec-2-enoyl-CoA + H2O (R04738, EC 4.2.1.17). Catalysed by 3-hydroxyacyl-CoA dehydrogenase / enoyl-CoA hydratase / 3-hydroxybutyryl-CoA epimerase: fadJ (PUV_07640).
(3) (S)-3-Hydroxyhexadecanoyl-CoA <=> 3-Oxopalmitoyl-CoA. (S)-3-Hydroxyhexadecanoyl-CoA + NAD+ <=> 3-Oxopalmitoyl-CoA + NADH + H+ (R04737, EC 1.1.1.35). Catalysed by 3-hydroxyacyl-CoA dehydrogenase / enoyl-CoA hydratase / 3-hydroxybutyryl-CoA epimerase: fadJ.
(4) 3-Oxopalmitoyl-CoA <=> Tetradecanoyl-CoA + Acetyl-CoA. Tetradecanoyl-CoA + Acetyl-CoA <=> CoA + 3-Oxopalmitoyl-CoA (R03991, EC 2.3.1.16). Catalysed by acetyl-CoA acyltransferase: fadI (PUV_07630).
(5) Tetradecanoyl-CoA <=> trans-Tetradec-2-enoyl-CoA. Reaction R03990. No gene is listed for this step.
(6) trans-Tetradec-2-enoyl-CoA <=> (S)-3-Hydroxytetradecanoyl-CoA. (S)-3-Hydroxytetradecanoyl-CoA <=> trans-Tetradec-2-enoyl-CoA + H2O (R04740, EC 4.2.1.17). Catalysed by 3-hydroxyacyl-CoA dehydrogenase / enoyl-CoA hydratase / 3-hydroxybutyryl-CoA epimerase: fadJ.
(7) (S)-3-Hydroxytetradecanoyl-CoA <=> 3-Oxotetradecanoyl-CoA. (S)-3-Hydroxytetradecanoyl-CoA + NAD+ <=> 3-Oxotetradecanoyl-CoA + NADH (R04739, EC 1.1.1.35). Catalysed by 3-hydroxyacyl-CoA dehydrogenase / enoyl-CoA hydratase / 3-hydroxybutyryl-CoA epimerase: fadJ.
(8) 3-Oxotetradecanoyl-CoA <=> Lauroyl-CoA + Acetyl-CoA. Lauroyl-CoA + Acetyl-CoA <=> CoA + 3-Oxotetradecanoyl-CoA (R03858, EC 2.3.1.16). Catalysed by acetyl-CoA acyltransferase: fadI.
(9) Lauroyl-CoA <=> 2-trans-Dodecenoyl-CoA. Reaction R03857. No gene is listed for this step.
(10) 2-trans-Dodecenoyl-CoA <=> (S)-3-Hydroxydodecanoyl-CoA. (S)-3-Hydroxydodecanoyl-CoA <=> 2-trans-Dodecenoyl-CoA + H2O (R04170, EC 4.2.1.17). Catalysed by 3-hydroxyacyl-CoA dehydrogenase / enoyl-CoA hydratase / 3-hydroxybutyryl-CoA epimerase: fadJ.
(11) (S)-3-Hydroxydodecanoyl-CoA <=> 3-Oxododecanoyl-CoA. (S)-3-Hydroxydodecanoyl-CoA + NAD+ <=> 3-Oxododecanoyl-CoA + NADH + H+ (R04741, EC 1.1.1.35). Catalysed by 3-hydroxyacyl-CoA dehydrogenase / enoyl-CoA hydratase / 3-hydroxybutyryl-CoA epimerase: fadJ.
(12) 3-Oxododecanoyl-CoA <=> Decanoyl-CoA + Acetyl-CoA. Decanoyl-CoA + Acetyl-CoA <=> CoA + 3-Oxododecanoyl-CoA (R04742, EC 2.3.1.16). Catalysed by acetyl-CoA acyltransferase: fadI.
(13) Decanoyl-CoA <=> trans-Dec-2-enoyl-CoA. Reaction R04754. No gene is listed for this step.
(14) trans-Dec-2-enoyl-CoA <=> (S)-Hydroxydecanoyl-CoA. (S)-Hydroxydecanoyl-CoA <=> trans-Dec-2-enoyl-CoA + H2O (R04744, EC 4.2.1.17). Catalysed by 3-hydroxyacyl-CoA dehydrogenase / enoyl-CoA hydratase / 3-hydroxybutyryl-CoA epimerase: fadJ.
(15) (S)-Hydroxydecanoyl-CoA <=> 3-Oxodecanoyl-CoA. Reaction R04743. No gene is listed for this step.
(16) 3-Oxodecanoyl-CoA <=> Octanoyl-CoA + Acetyl-CoA. Octanoyl-CoA + Acetyl-CoA <=> CoA + 3-Oxodecanoyl-CoA (R03778, EC 2.3.1.16). Catalysed by acetyl-CoA acyltransferase: fadI.
(17) Octanoyl-CoA <=> trans-Oct-2-enoyl-CoA. Reaction R03777. No gene is listed for this step.
(18) trans-Oct-2-enoyl-CoA <=> (S)-3-Hydroxyoctanoyl-CoA. (S)-3-Hydroxyoctanoyl-CoA <=> trans-Oct-2-enoyl-CoA + H2O (R04746, EC 4.2.1.17). Catalysed by 3-hydroxyacyl-CoA dehydrogenase / enoyl-CoA hydratase / 3-hydroxybutyryl-CoA epimerase: fadJ.
(19) (S)-3-Hydroxyoctanoyl-CoA <=> 3-Oxooctanoyl-CoA. (S)-3-Hydroxyoctanoyl-CoA + NAD+ <=> 3-Oxooctanoyl-CoA + NADH + H+ (R04745, EC 1.1.1.35). Catalysed by 3-hydroxyacyl-CoA dehydrogenase / enoyl-CoA hydratase / 3-hydroxybutyryl-CoA epimerase: fadJ.
(20) 3-Oxooctanoyl-CoA <=> Hexanoyl-CoA + Acetyl-CoA. Hexanoyl-CoA + Acetyl-CoA <=> CoA + 3-Oxooctanoyl-CoA (R04747, EC 2.3.1.16). Catalysed by acetyl-CoA acyltransferase: fadI.
(21) Hexanoyl-CoA <=> trans-Hex-2-enoyl-CoA. Reaction R04751. No gene is listed for this step.
(22) trans-Hex-2-enoyl-CoA <=> (S)-Hydroxyhexanoyl-CoA. (S)-Hydroxyhexanoyl-CoA <=> trans-Hex-2-enoyl-CoA + H2O (R04749, EC 4.2.1.17). Catalysed by 3-hydroxyacyl-CoA dehydrogenase / enoyl-CoA hydratase / 3-hydroxybutyryl-CoA epimerase: fadJ.
(23) (S)-Hydroxyhexanoyl-CoA <=> 3-Oxohexanoyl-CoA. (S)-Hydroxyhexanoyl-CoA + NAD+ <=> 3-Oxohexanoyl-CoA + NADH + H+ (R04748, EC 1.1.1.35). Catalysed by 3-hydroxyacyl-CoA dehydrogenase / enoyl-CoA hydratase / 3-hydroxybutyryl-CoA epimerase: fadJ.
(24) 3-Oxohexanoyl-CoA <=> Butanoyl-CoA + Acetyl-CoA. Acetyl-CoA + Butanoyl-CoA <=> CoA + 3-Oxohexanoyl-CoA (R01177, EC 2.3.1.16, 2.3.1.9). Catalysed by acetyl-CoA C-acetyltransferase: PUV_22440; acetyl-CoA acyltransferase: fadI.
(25) Butanoyl-CoA <=> Crotonoyl-CoA. Reaction R01175. No gene is listed for this step.
(26) Crotonoyl-CoA <=> (S)-3-Hydroxybutanoyl-CoA. (S)-3-Hydroxybutanoyl-CoA <=> Crotonoyl-CoA + H2O (R03026, EC 4.2.1.150, 4.2.1.17). Catalysed by short-chain-enoyl-CoA hydratase: crt (PUV_22460); 3-hydroxyacyl-CoA dehydrogenase / enoyl-CoA hydratase / 3-hydroxybutyryl-CoA epimerase: fadJ.
(27) (S)-3-Hydroxybutanoyl-CoA <=> Acetoacetyl-CoA. (S)-3-Hydroxybutanoyl-CoA + NAD+ <=> Acetoacetyl-CoA + NADH + H+ (R01975, EC 1.1.1.35). Catalysed by 3-hydroxyacyl-CoA dehydrogenase / enoyl-CoA hydratase / 3-hydroxybutyryl-CoA epimerase: fadJ.
(28) Acetoacetyl-CoA <=> Acetyl-CoA. 2 Acetyl-CoA <=> CoA + Acetoacetyl-CoA (R00238, EC 2.3.1.16, 2.3.1.9). Catalysed by acetyl-CoA C-acetyltransferase: PUV_22440; acetyl-CoA acyltransferase: fadI.

Reductive pentose phosphate cycle (Calvin cycle) (module M00165, partly present):
(1) CO2 + D-Ribulose 1,5-bisphosphate <=> 3-Phospho-D-glycerate. Reaction R00024. No gene is listed for this step.
(2) 3-Phospho-D-glycerate <=> 3-Phospho-D-glyceroyl phosphate. Reaction R01512 (pgk), as in step 3 of module M00002.
(3) 3-Phospho-D-glyceroyl phosphate <=> D-Glyceraldehyde 3-phosphate. Reaction R01061 (gap), as in step 2 of module M00002.
(4) D-Glyceraldehyde 3-phosphate <=> Glycerone phosphate. Reaction R01015 (tpiA), as in step 1 of module M00002.
(5) D-Glyceraldehyde 3-phosphate + Glycerone phosphate <=> D-Fructose 1,6-bisphosphate. D-Fructose 1,6-bisphosphate <=> Glycerone phosphate + D-Glyceraldehyde 3-phosphate (R01068, EC 4.1.2.13). Catalysed by fructose-bisphosphate aldolase, class I: fbaB (PUV_25940).
(6) D-Fructose 1,6-bisphosphate <=> D-Fructose 6-phosphate. Reaction R00762. No gene is listed for this step.
(7) D-Fructose 6-phosphate + D-Glyceraldehyde 3-phosphate <=> D-Erythrose 4-phosphate + D-Xylulose 5-phosphate. Reaction R01067 (tkt), as in step 8 of module M00004.
(8) D-Erythrose 4-phosphate + Glycerone phosphate <=> Sedoheptulose 1,7-bisphosphate. Sedoheptulose 1,7-bisphosphate <=> Glycerone phosphate + D-Erythrose 4-phosphate (R01829, EC 4.1.2.13). Catalysed by fructose-bisphosphate aldolase, class I: fbaB.
(9) From the product of step 7: D-Erythrose 4-phosphate + D-Fructose 6-phosphate <=> Sedoheptulose 7-phosphate + D-Glyceraldehyde 3-phosphate. Reaction R08575 (tal), as in step 7 of module M00004.
(10) From the product of step 8: Sedoheptulose 1,7-bisphosphate <=> Sedoheptulose 7-phosphate. Reaction R01845. No gene is listed for this step.
(11) Sedoheptulose 7-phosphate + D-Glyceraldehyde 3-phosphate <=> D-Ribose 5-phosphate + D-Xylulose 5-phosphate. Reaction R01641 (tkt), as in step 6 of module M00004.
(12) D-Ribose 5-phosphate <=> D-Ribulose 5-phosphate. Reaction R01056 (rpiA), as in step 5 of module M00004.
(13) From the product of step 11: D-Xylulose 5-phosphate <=> D-Ribulose 5-phosphate. Reaction R01529 (rpe), as in step 4 of module M00004.
(14) D-Ribulose 5-phosphate <=> D-Ribulose 1,5-bisphosphate. Reaction R01523. No gene is listed for this step.

Tetrahydrofolate biosynthesis, GTP => THF (module M00126, partly present):
(1) GTP <=> Formamidopyrimidine nucleoside triphosphate. Reaction R00428 (folE-A, folE-B), as in step 1 of module M00988.
(2) Formamidopyrimidine nucleoside triphosphate <=> 2,5-Diaminopyrimidine nucleoside triphosphate. Reaction R05046 (folE-A, folE-B), as in step 2 of module M00988.
(3) 2,5-Diaminopyrimidine nucleoside triphosphate <=> 2,5-Diamino-6-(5'-triphosphoryl-3',4'-trihydroxy-2'-oxopentyl)-amino-4-oxopyrimidine. Reaction R05048 (folE-A, folE-B), as in step 3 of module M00988.
(4) 2,5-Diamino-6-(5'-triphosphoryl-3',4'-trihydroxy-2'-oxopentyl)-amino-4-oxopyrimidine <=> 7,8-Dihydroneopterin 3'-triphosphate. Reaction R04639 (folE-A, folE-B), as in step 4 of module M00988.
(5) 7,8-Dihydroneopterin 3'-triphosphate <=> Dihydroneopterin phosphate. 7,8-Dihydroneopterin 3'-triphosphate + H2O <=> Dihydroneopterin phosphate + Diphosphate (R04638, EC 3.6.1.67). Catalysed by dihydroneopterin triphosphate diphosphatase: PUV_25150.
(6) Dihydroneopterin phosphate <=> 7,8-Dihydroneopterin. Reaction R04621. No gene is listed for this step.
(7) 7,8-Dihydroneopterin <=> 6-(Hydroxymethyl)-7,8-dihydropterin. Reaction R03504. No gene is listed for this step.
(8) 6-(Hydroxymethyl)-7,8-dihydropterin <=> 6-Hydroxymethyl-7,8-dihydropterin diphosphate. ATP + 6-(Hydroxymethyl)-7,8-dihydropterin <=> AMP + 6-Hydroxymethyl-7,8-dihydropterin diphosphate (R03503, EC 2.7.6.3). Catalysed by 2-amino-4-hydroxy-6-hydroxymethyldihydropteridine diphosphokinase: folK (PUV_10710).
(9) From the product of step 7: 6-(Hydroxymethyl)-7,8-dihydropterin <=> Dihydropteroate. 6-(Hydroxymethyl)-7,8-dihydropterin + 4-Aminobenzoate <=> Dihydropteroate + H2O (R03066, EC 2.5.1.15). Catalysed by dihydropteroate synthase: folP-B (PUV_10290).
(10) From the product of step 8: 6-Hydroxymethyl-7,8-dihydropterin diphosphate <=> Dihydropteroate. 6-Hydroxymethyl-7,8-dihydropterin diphosphate + 4-Aminobenzoate <=> Diphosphate + Dihydropteroate (R03067, EC 2.5.1.15). Catalysed by dihydropteroate synthase: folP-B.
(11) Dihydropteroate <=> Dihydrofolate. ATP + Dihydropteroate + L-Glutamate <=> ADP + Orthophosphate + Dihydrofolate (R02237, EC 6.3.2.12, 6.3.2.17). Catalysed by dihydrofolate synthase / folylpolyglutamate synthase: folC (PUV_10240).
(12) Dihydrofolate <=> Tetrahydrofolate. Reaction R00936 or R00939. No gene is listed for this step.

Menaquinone biosynthesis, chorismate (+ polyprenyl-PP) => menaquinol (module M00116, partly present):
(1) Chorismate <=> Isochorismate (R01717, EC 5.4.4.2). Catalysed by menaquinone-specific isochorismate synthase: pchA (PUV_20310).
(2) Isochorismate <=> 2-Succinyl-5-enolpyruvyl-6-hydroxy-3-cyclohexene-1-carboxylate. Isochorismate + 2-Oxoglutarate <=> 2-Succinyl-5-enolpyruvyl-6-hydroxy-3-cyclohexene-1-carboxylate + CO2 (R08165, EC 2.2.1.9). Catalysed by 2-succinyl-5-enolpyruvyl-6-hydroxy-3-cyclohexene-1-carboxylate synthase: menD (PUV_20300).
(3) 2-Succinyl-5-enolpyruvyl-6-hydroxy-3-cyclohexene-1-carboxylate <=> (1R,6R)-6-Hydroxy-2-succinylcyclohexa-2,4-diene-1-carboxylate. 2-Succinyl-5-enolpyruvyl-6-hydroxy-3-cyclohexene-1-carboxylate <=> (1R,6R)-6-Hydroxy-2-succinylcyclohexa-2,4-diene-1-carboxylate + Pyruvate (R08166, EC 4.2.99.20). Catalysed by 2-succinyl-6-hydroxy-2,4-cyclohexadiene-1-carboxylate synthase: PUV_20290.
(4) (1R,6R)-6-Hydroxy-2-succinylcyclohexa-2,4-diene-1-carboxylate <=> 2-Succinylbenzoate. 2-Succinylbenzoate + H2O <=> (1R,6R)-6-Hydroxy-2-succinylcyclohexa-2,4-diene-1-carboxylate (R04031, EC 4.2.1.113). Catalysed by o-succinylbenzoate synthase: PUV_04000.
(5) 2-Succinylbenzoate <=> 2-Succinylbenzoyl-CoA. ATP + 2-Succinylbenzoate + CoA <=> AMP + Diphosphate + 2-Succinylbenzoyl-CoA (R04030, EC 6.2.1.26). Catalysed by o-succinylbenzoate---CoA ligase: menE (PUV_10350).
(6) 2-Succinylbenzoyl-CoA <=> 1,4-Dihydroxy-2-naphthoyl-CoA. 2-Succinylbenzoyl-CoA <=> 1,4-Dihydroxy-2-naphthoyl-CoA + H2O (R07263, EC 4.1.3.36). Catalysed by naphthoate synthase: menB (PUV_20280).
(7) 1,4-Dihydroxy-2-naphthoyl-CoA <=> 1,4-Dihydroxy-2-naphthoate. 1,4-Dihydroxy-2-naphthoyl-CoA + H2O <=> 1,4-Dihydroxy-2-naphthoate + CoA (R07262, EC 3.1.2.28). Catalysed by 1,4-dihydroxy-2-naphthoyl-CoA hydrolase: PUV_02610.
(8) 1,4-Dihydroxy-2-naphthoate + all-trans-Polyprenyl diphosphate <=> Demethylmenaquinol. all-trans-Polyprenyl diphosphate + 1,4-Dihydroxy-2-naphthoate <=> Demethylmenaquinol + Diphosphate + CO2 (R10757, EC 2.5.1.74). Catalysed by 1,4-dihydroxy-2-naphthoate polyprenyltransferase: menA (PUV_20270).
(9) Demethylmenaquinol <=> Menaquinol. Demethylmenaquinol + S-Adenosyl-L-methionine <=> Menaquinol + S-Adenosyl-L-homocysteine (R09736, EC 2.1.1.163). Catalysed by demethylmenaquinone methyltransferase / 2-methoxy-6-polyprenyl-1,4-benzoquinol methylase: ubiE (PUV_10370).

Reductive citrate cycle (Arnon-Buchanan cycle) (module M00173, partly present):
(1) Acetyl-CoA <=> Pyruvate. Reaction R01196 or R10866. No gene is listed for this step.
(2) Pyruvate <=> Phosphoenolpyruvate. ATP + Pyruvate + H2O <=> AMP + Phosphoenolpyruvate + Orthophosphate (R00199, EC 2.7.9.2). Catalysed by pyruvate, water dikinase: PUV_12190. Alternatively: ATP + Pyruvate + Orthophosphate <=> AMP + Phosphoenolpyruvate + Diphosphate (R00206, EC 2.7.9.1). Catalysed by pyruvate, orthophosphate dikinase: ppdK (PUV_06580).
(3) Phosphoenolpyruvate <=> Oxaloacetate. Reaction R00345. No gene is listed for this step.
(4) Oxaloacetate <=> (S)-Malate. Reaction R00342 (mdh), as in step 10 of module M00009.
(5) (S)-Malate <=> Fumarate. Reaction R01082 (fumC), as in step 9 of module M00009.
(6) Fumarate <=> Succinate. Reaction R02164 (sdhA, sdhB, PUV_00530), as in step 8 of module M00009.
(7) Succinate <=> Succinyl-CoA. Reaction R00405 (sucD, sucC), as in step 7 of module M00009.
(8) Succinyl-CoA <=> 2-Oxoglutarate. Reaction R01197. No gene is listed for this step.
(9) 2-Oxoglutarate <=> Isocitrate. Reaction R00267 (icd), as in step 3 of module M00009.
(10) Isocitrate <=> cis-Aconitate. Reaction R01900 (acn), as in step 2 of module M00009.
(11) cis-Aconitate <=> Citrate. Reaction R01325 (acn), as in step 2 of module M00009.
(12) Citrate <=> (3S)-Citryl-CoA. Reaction R01322. No gene is listed for this step.
(13) (3S)-Citryl-CoA <=> Oxaloacetate + Acetyl-CoA. Reaction R00354. No gene is listed for this step.

Pimeloyl-ACP biosynthesis, BioC-BioH pathway, malonyl-ACP => pimeloyl-ACP (module M00572, partly present):
(1) Malonyl-[acyl-carrier protein] <=> Malonyl-[acp] methyl ester. S-Adenosyl-L-methionine + Malonyl-[acyl-carrier protein] <=> S-Adenosyl-L-homocysteine + Malonyl-[acp] methyl ester (R09543, EC 2.1.1.197). Catalysed by malonyl-CoA O-methyltransferase: PUV_13520.
(2) Malonyl-[acp] methyl ester <=> 3-Ketoglutaryl-[acp] methyl ester. Malonyl-[acp] methyl ester + Malonyl-[acyl-carrier protein] <=> 3-Ketoglutaryl-[acp] methyl ester + CO2 + Acyl-carrier protein (R10115, EC 2.3.1.179). Catalysed by 3-oxoacyl-[acyl-carrier-protein] synthase II: KAS12.
(3) 3-Ketoglutaryl-[acp] methyl ester <=> 3-Hydroxyglutaryl-[acp] methyl ester. 3-Ketoglutaryl-[acp] methyl ester + NADPH + H+ <=> 3-Hydroxyglutaryl-[acp] methyl ester + NADP+ (R10116, EC 1.1.1.100). Catalysed by 3-oxoacyl-[acyl-carrier protein] reductase: PUV_07740, fabG.
(4) 3-Hydroxyglutaryl-[acp] methyl ester <=> Enoylglutaryl-[acp] methyl ester. 3-Hydroxyglutaryl-[acp] methyl ester <=> Enoylglutaryl-[acp] methyl ester + H2O (R10117, EC 4.2.1.59). Catalysed by 3-hydroxyacyl-[acyl-carrier-protein] dehydratase: fabZ.
(5) Enoylglutaryl-[acp] methyl ester <=> Glutaryl-[acp] methyl ester. Enoylglutaryl-[acp] methyl ester + NADPH + H+ <=> Glutaryl-[acp] methyl ester + NADP+ (R10118, EC 1.3.1.10). Catalysed by enoyl-[acyl-carrier protein] reductase I: PUV_20570.
(6) Glutaryl-[acp] methyl ester <=> 3-Ketopimeloyl-[acp] methyl ester. Glutaryl-[acp] methyl ester + Malonyl-[acyl-carrier protein] <=> 3-Ketopimeloyl-[acp] methyl ester + CO2 + Acyl-carrier protein (R10119, EC 2.3.1.179). Catalysed by 3-oxoacyl-[acyl-carrier-protein] synthase II: KAS12.
(7) 3-Ketopimeloyl-[acp] methyl ester <=> 3-Hydroxypimeloyl-[acp] methyl ester. 3-Ketopimeloyl-[acp] methyl ester + NADPH + H+ <=> 3-Hydroxypimeloyl-[acp] methyl ester + NADP+ (R10120, EC 1.1.1.100). Catalysed by 3-oxoacyl-[acyl-carrier protein] reductase: PUV_07740, fabG.
(8) 3-Hydroxypimeloyl-[acp] methyl ester <=> Enoylpimeloyl-[acp] methyl ester. 3-Hydroxypimeloyl-[acp] methyl ester <=> Enoylpimeloyl-[acp] methyl ester + H2O (R10121, EC 4.2.1.59). Catalysed by 3-hydroxyacyl-[acyl-carrier-protein] dehydratase: fabZ.
(9) Enoylpimeloyl-[acp] methyl ester <=> Pimeloyl-[acyl-carrier protein] methyl ester. Enoylpimeloyl-[acp] methyl ester + NADPH + H+ <=> Pimeloyl-[acyl-carrier protein] methyl ester + NADP+ (R10122, EC 1.3.1.10). Catalysed by enoyl-[acyl-carrier protein] reductase I: PUV_20570.
(10) Pimeloyl-[acyl-carrier protein] methyl ester <=> Pimeloyl-[acyl-carrier protein]. Reaction R09725. No gene is listed for this step.

Riboflavin biosynthesis, plants and bacteria, GTP => riboflavin/FMN/FAD (module M00125, partly present):
(1) GTP <=> 2,5-Diamino-6-(5-phospho-D-ribosylamino)pyrimidin-4(3H)-one. GTP + 4 H2O <=> Formate + 2,5-Diamino-6-(5-phospho-D-ribosylamino)pyrimidin-4(3H)-one + 2 Orthophosphate (R00425, EC 3.5.4.25). Catalysed by 3,4-dihydroxy 2-butanone 4-phosphate synthase / GTP cyclohydrolase II: riBBA (PUV_14140).
(2) 2,5-Diamino-6-(5-phospho-D-ribosylamino)pyrimidin-4(3H)-one <=> 5-Amino-6-(5'-phosphoribosylamino)uracil. 2,5-Diamino-6-(5-phospho-D-ribosylamino)pyrimidin-4(3H)-one + H2O <=> 5-Amino-6-(5'-phosphoribosylamino)uracil + Ammonia (R03459, EC 3.5.4.26). Catalysed by diaminohydroxyphosphoribosylaminopyrimidine deaminase / 5-amino-6-(5-phosphoribosylamino)uracil reductase: ribD (PUV_14590).
(3) 5-Amino-6-(5'-phosphoribosylamino)uracil <=> 5-Amino-6-(5'-phospho-D-ribitylamino)uracil. 5-Amino-6-(5'-phospho-D-ribitylamino)uracil + NADP+ <=> 5-Amino-6-(5'-phosphoribosylamino)uracil + NADPH + H+ (R03458, EC 1.1.1.193). Catalysed by diaminohydroxyphosphoribosylaminopyrimidine deaminase / 5-amino-6-(5-phosphoribosylamino)uracil reductase: ribD.
(4) 5-Amino-6-(5'-phospho-D-ribitylamino)uracil <=> 5-Amino-6-(1-D-ribitylamino)uracil. Reaction R07280. No gene is listed for this step.
(5) New starting compound: D-Ribulose 5-phosphate <=> L-3,4-Dihydroxybutan-2-one 4-phosphate. D-Ribulose 5-phosphate <=> L-3,4-Dihydroxybutan-2-one 4-phosphate + Formate (R07281, EC 4.1.99.12). Catalysed by 3,4-dihydroxy 2-butanone 4-phosphate synthase / GTP cyclohydrolase II: riBBA.
(6) 5-Amino-6-(1-D-ribitylamino)uracil + L-3,4-Dihydroxybutan-2-one 4-phosphate <=> 6,7-Dimethyl-8-(D-ribityl)lumazine. 5-Amino-6-(1-D-ribitylamino)uracil + L-3,4-Dihydroxybutan-2-one 4-phosphate <=> 6,7-Dimethyl-8-(D-ribityl)lumazine + 2 H2O + Orthophosphate (R04457, EC 2.5.1.78). Catalysed by 6,7-dimethyl-8-ribityllumazine synthase: ribH (PUV_14150).
(7) 6,7-Dimethyl-8-(D-ribityl)lumazine <=> Riboflavin. 2 6,7-Dimethyl-8-(D-ribityl)lumazine <=> Riboflavin + 5-Amino-6-(1-D-ribitylamino)uracil (R00066, EC 2.5.1.9). Catalysed by riboflavin synthase: ribE (PUV_14130).
(8) Riboflavin <=> FMN. ATP + Riboflavin <=> ADP + FMN (R00549, EC 2.7.1.26). Catalysed by riboflavin kinase / FMN adenylyltransferase: ribF (PUV_19540).
(9) FMN <=> FAD. ATP + FMN <=> Diphosphate + FAD (R00161, EC 2.7.7.2). Catalysed by riboflavin kinase / FMN adenylyltransferase: ribF.
